One subsystem of lane122s000600_bin.4.o (franciscozorrilla/soil_auxo), a genome-scale metabolic model of an organism or community that the file does not name: 3 reactions and 2 genes.
The model file names no subsystems; reactions are grouped by the subsystem or pathway that their identifiers have in BiGG, VMH, KEGG or MetaCyc, so a group may be only a fragment of its pathway.

- Dihydroxyacetone phosphate -> Methylglyoxal + Phosphate in the cytosol. Methylglyoxal synthase (EC 4.2.3.3), spontaneous (no gene).
- Reduced glutathione + Methylglyoxal -> (R)-S-Lactoylglutathione in the cytosol. Lactoylglutathione lyase (EC 4.4.1.5), encoded by k141_173102_flag_1_multi_6_0000_len_9743_2.
- H2O + (R)-S-Lactoylglutathione -> Reduced glutathione + H+ + D-Lactate in the cytosol. Hydroxyacylglutathione hydrolase (EC 3.1.2.6), encoded by k141_97206_flag_1_multi_3_0000_len_2772_4.

Genes: k141_97206_flag_1_multi_3_0000_len_2772_4, k141_173102_flag_1_multi_6_0000_len_9743_2

Subsystem: Methylglyoxal Metabolism